Reactions with no subsystem in an organism or community that the file does not name (part 6 of 49)
Subsystem of Mergem of draft translated to metanetx (mergem v1.1.0) (natJimenez/eukaryo_methods), a genome-scale metabolic model of an organism or community that the file does not name. It holds 3555 reactions and 4298 genes.

519. 5'-nucleotidase (IMP) (MNXR102030)
   H2O + Inosine-5'-Monophosphate => Inosine + Orthophosphate  (cytosol)
   Genes: gp___ONE____ZERO____ZERO____SEVEN____SIX____FIVE____ONE____NINE____THREE__ or gp___ONE____ZERO____ZERO____SEVEN____FIVE____FIVE____NINE____SIX____SIX__ or gp___ONE____ZERO____ZERO____SEVEN____SEVEN____TWO____ZERO____SEVEN____ZERO__ or gp___ONE____ZERO____ZERO____SEVEN____SIX____EIGHT____NINE____TWO____EIGHT__ or gp___ONE____ZERO____ZERO____SEVEN____FIVE____NINE____THREE____SEVEN____FOUR__

520. Glycolysis / Glyconeogenesis EC:2.7.1.1 (MNXR105324)
   Iinosine-5'-Triphosphate + D-Glucose => H+ + D-Glucose 6-Phosphate + Inosine-5'-Diphosphate  (cytosol)
   Genes: gp___ONE____ZERO____ZERO____SEVEN____SIX____THREE____ONE____ONE____ZERO__ or gp___ONE____ZERO____ZERO____SEVEN____SIX____FIVE____FOUR____ONE____THREE__ or gp___ONE____ZERO____ZERO____SEVEN____SEVEN____TWO____TWO____ZERO____FIVE__ or gp___ONE____ZERO____ZERO____SEVEN____SIX____FIVE____NINE____ZERO____ONE__

521. Myo Inositol 1 phosphate synthase (MNXR101571)
   D-Glucose 6-Phosphate => 1D-Myo-Inositol 1-Phosphate  (cytosol)
   Genes: gp___ONE____ZERO____ZERO____SEVEN____SIX____SEVEN____EIGHT____THREE____ONE__

522. Myo-inositol 1-phosphatase (MNXR101570)
   H2O + 1D-Myo-Inositol 1-Phosphate => Orthophosphate + Myo-Inositol  (cytosol)
   Genes: gp___ONE____ZERO____ZERO____SEVEN____SIX____ZERO____FIVE____TWO____ZERO__ or gp___ONE____ZERO____ZERO____SEVEN____SIX____THREE____ONE____ONE____TWO__ or gp___ONE____ZERO____ZERO____SEVEN____SEVEN____ZERO____ONE____ZERO____FOUR__ or gp___ONE____ZERO____ZERO____SEVEN____SIX____TWO____THREE____ONE____SIX__

523. 1D-myo-inositol-3-phosphate lyase (isomerizing) (MNXR195410)
   D-Glucose 6-Phosphate => 1D-Myo-Inositol 3-Phosphate  (cytosol)
   Genes: gp___ONE____ZERO____ZERO____SEVEN____SIX____SEVEN____EIGHT____THREE____ONE__

524. 1D-myo-Inositol 3-phosphate phosphohydrolase (MNXR195409)
   H2O + 1D-Myo-Inositol 3-Phosphate => Myo-Inositol + Orthophosphate  (cytosol)
   Genes: gp___ONE____ZERO____ZERO____SEVEN____SIX____ZERO____FIVE____TWO____ZERO__ or gp___ONE____ZERO____ZERO____SEVEN____SIX____THREE____ONE____ONE____TWO__

525. Phosphoglucomutase (MNXR102548)
   D-Glucose 1-Phosphate <=> D-Glucose 6-Phosphate  (cytosol)
   Genes: gp___ONE____ZERO____ZERO____SEVEN____FIVE____THREE____ONE____EIGHT____FOUR__ or gp___ONE____ZERO____ZERO____SEVEN____SIX____ONE____ZERO____TWO____NINE__

526. Glycolysis / Glyconeogenesis EC:2.7.1.1 (MNXR105326)
   D-Fructose + Iinosine-5'-Triphosphate => D-Fructose 6-Phosphate + H+ + Inosine-5'-Diphosphate  (cytosol)
   Genes: gp___ONE____ZERO____ZERO____SEVEN____SIX____FIVE____FOUR____ONE____THREE__ or gp___ONE____ZERO____ZERO____SEVEN____SEVEN____TWO____TWO____ZERO____FIVE__ or gp___ONE____ZERO____ZERO____SEVEN____SIX____FIVE____NINE____ZERO____ONE__

527. Glycolysis / Glyconeogenesis EC:2.7.1.1 (MNXR146777)
   D-Mannose + Iinosine-5'-Triphosphate => Inosine-5'-Diphosphate + H+ + D-Mannose 6-Phosphate  (cytosol)
   Genes: gp___ONE____ZERO____ZERO____SEVEN____SIX____FIVE____FOUR____ONE____THREE__ or gp___ONE____ZERO____ZERO____SEVEN____SEVEN____TWO____TWO____ZERO____FIVE__ or gp___ONE____ZERO____ZERO____SEVEN____SIX____FIVE____NINE____ZERO____ONE__

528. Glycolysis / Glyconeogenesis EC:2.7.1.1 (MNXR105330)
   D-Glucosamine + Iinosine-5'-Triphosphate => D-Glucosamine-6-Phosphate + H+ + Inosine-5'-Diphosphate  (cytosol)
   Genes: gp___ONE____ZERO____ZERO____SEVEN____SIX____FIVE____FOUR____ONE____THREE__ or gp___ONE____ZERO____ZERO____SEVEN____SEVEN____TWO____TWO____ZERO____FIVE__ or gp___ONE____ZERO____ZERO____SEVEN____SIX____FIVE____NINE____ZERO____ONE__

529. Hypoxanthine phosphoribosyltransferase (Hypoxanthine) (MNXR100752)
   Hypoxanthine + 5-Phospho-Alpha-D-Ribose 1-Diphosphate => Diphosphate + Inosine-5'-Monophosphate  (cytosol)
   Genes: gp___ONE____ZERO____ZERO____SEVEN____SIX____NINE____SEVEN____SIX____EIGHT__

530. Xanthine oxidase (hypoxanthine) (MNXR146743)
   Oxygen + H2O + Hypoxanthine => Xanthine + Hydrogen Peroxide  (cytosol)
   Genes: gp___ONE____ZERO____ZERO____SEVEN____SIX____SIX____SIX____TWO____SIX__

531. Guanine deaminase (MNXR100464)
   Guanine + H2O + H+ => Ammonium + Xanthine  (cytosol)
   Genes: gp___ONE____ZERO____ZERO____SEVEN____SIX____ZERO____FOUR____FOUR____THREE__

532. GMP synthase (MNXR188149~)
   Xanthylic Acid + H2O + ATP + L-Glutamine => AMP + L-Glutamate + Guanosine-5'-Monophosphate + 2 H+ + Diphosphate  (cytosol)
   Genes: gp___ONE____ZERO____ZERO____SEVEN____FIVE____SIX____ONE____TWO____SIX__

533. 5'-nucleotidase (XMP) (MNXR188525)
   Xanthylic Acid + H2O => Orthophosphate + Xanthosine  (cytosol)
   Genes: gp___ONE____ZERO____ZERO____SEVEN____SIX____FIVE____ONE____NINE____THREE__ or gp___ONE____ZERO____ZERO____SEVEN____FIVE____SEVEN____ZERO____SEVEN____FIVE__ or gp___ONE____ZERO____ZERO____SEVEN____FIVE____FIVE____NINE____SIX____SIX__ or gp___ONE____ZERO____ZERO____SEVEN____SEVEN____TWO____ZERO____SEVEN____ZERO__ or gp___ONE____ZERO____ZERO____SEVEN____SIX____EIGHT____NINE____TWO____EIGHT__ or gp___ONE____ZERO____ZERO____SEVEN____FIVE____NINE____THREE____SEVEN____FOUR__

534. NAPRTase (rev) (MNXR188491)
   Nicotinate + H+ + 5-Phospho-Alpha-D-Ribose 1-Diphosphate <=> Diphosphate + Nicotinate D-Ribonucleotide  (cytosol)
   Genes: gp___ONE____ZERO____ZERO____SEVEN____FIVE____SIX____THREE____SEVEN____TWO__ or gp___ONE____ZERO____ZERO____SEVEN____FIVE____FIVE____TWO____ZERO____FIVE__

535. Deamino-NAD+ nucleotidohydrolase (MNXR190936)
   Deamino-Nad+ + H2O <=> Nicotinate D-Ribonucleotide + AMP + 2 H+  (cytosol)
   Genes: (gp___ONE____ZERO____ZERO____SEVEN____FIVE____ONE____ONE____ZERO____FOUR__ and gp___ONE____ZERO____ZERO____SEVEN____FIVE____ONE____NINE____THREE____EIGHT__) or (gp___ONE____ZERO____ZERO____SEVEN____FIVE____ONE____NINE____THREE____EIGHT__ and gp___ONE____ZERO____ZERO____SEVEN____FIVE____ZERO____FIVE____ONE____EIGHT__)

536. Nicotinate-nucleotide adenylyltransferase (MNXR188513~~)
   Nicotinate D-Ribonucleotide + ATP + H+ => Diphosphate + Deamino-Nad+  (cytosol)
   Genes: gp___ONE____ZERO____THREE____ONE____SIX____ZERO____NINE____SEVEN____ONE__ or gp___ONE____ZERO____ZERO____SEVEN____SIX____ONE____TWO____SEVEN____ZERO__ or gp___ONE____ZERO____ZERO____SEVEN____SEVEN____ONE____TWO____THREE____THREE__

537. NAD synthase (nh3) (MNXR188487~)
   ATP + Deamino-Nad+ + Ammonium => AMP + H+ + NAD+ + Diphosphate  (cytosol)
   Genes: gp___ONE____ZERO____ZERO____SEVEN____SEVEN____ONE____FOUR____ZERO____SEVEN__

538. Nicotinate-mononucleotide adenylyltransferase (MNXR97678~)
   ATP + Deamino-Nad+ + L-Glutamine + H2O => AMP + L-Glutamate + Diphosphate + H+ + NAD+  (cytosol)
   Genes: gp___ONE____ZERO____ZERO____SEVEN____SEVEN____ONE____FOUR____ZERO____SEVEN__

539. 5'-nucleotidase (MNXR102027)
   H2O + Nicotinate D-Ribonucleotide => Nicotinate D-Ribonucleoside + Orthophosphate  (cytosol)
   Genes: gp___ONE____ZERO____ZERO____SEVEN____SIX____FIVE____ONE____NINE____THREE__ or gp___ONE____ZERO____ZERO____SEVEN____FIVE____SEVEN____ZERO____SEVEN____FIVE__ or gp___ONE____ZERO____ZERO____SEVEN____FIVE____FIVE____NINE____SIX____SIX__ or gp___ONE____ZERO____ZERO____SEVEN____SEVEN____TWO____ZERO____SEVEN____ZERO__ or gp___ONE____ZERO____ZERO____SEVEN____SIX____EIGHT____NINE____TWO____EIGHT__ or gp___ONE____ZERO____ZERO____SEVEN____FIVE____NINE____THREE____SEVEN____FOUR__

540. Nicotinate-nucleotide diphosphorylase (carboxylating) (MNXR188515)
   2 H+ + 5-Phospho-Alpha-D-Ribose 1-Diphosphate + Quinolinic Acid => CO2 + Nicotinate D-Ribonucleotide + Diphosphate  (cytosol)
   Genes: gp___ONE____ZERO____ZERO____SEVEN____FIVE____FIVE____TWO____ZERO____FIVE__

541. Orotate phosphoribosyltransferase (MNXR188600~)
   Diphosphate + Orotidine 5'-Phosphate <=> Orotate + 5-Phospho-Alpha-D-Ribose 1-Diphosphate  (cytosol)
   Genes: gp___ONE____ZERO____ZERO____SEVEN____FIVE____SIX____SEVEN____EIGHT____SIX__

542. Ribose-5-phosphate isomerase (MNXR189850)
   Alpha-D-Ribose 5-Phosphate <=> D-Ribulose 5-Phosphate  (cytosol)
   Genes: gp___ONE____ZERO____ZERO____SEVEN____SIX____FIVE____ZERO____FIVE____ONE__

543. Dihydrothymin dehydrogenase (NADP) (MNXR97815)
   5,6-Dihydrothymine + NADP+ <=> NADPH + H+ + Thymine  (cytosol)
   Genes: gp___ONE____ZERO____ZERO____SEVEN____SIX____FIVE____ONE____SIX____NINE__

544. Dihydrofolate reductase (NAD+) (MNXR190916)
   NADH + 7,8-Dihydrofolate + H+ => NAD+ + 5,6,7,8-Tetrahydrofolate  (cytosol)
   Genes: gp___ONE____ZERO____ZERO____SIX____EIGHT____NINE____ZERO____TWO____EIGHT__

545. Dihydrofolate:NAD+ oxidoreductase Folate biosynthesis EC:1.5.1.3 (MNXR97399)
   NAD+ + 7,8-Dihydrofolate <=> Folate + NADH  (cytosol)
   Genes: gp___ONE____ZERO____ZERO____SIX____EIGHT____NINE____ZERO____TWO____EIGHT__

546. Folate reductase (MNXR97401~~)
   Folate + NADPH => 7,8-Dihydrofolate + NADP+  (cytosol)
   Genes: gp___ONE____ZERO____ZERO____SIX____EIGHT____NINE____ZERO____TWO____EIGHT__

547. Hydrolysis of glycylycine for uptake (MNXR100345)
   Glycyl-Glycine + H2O <=> 2 Glycine  (cytosol)
   Genes: gp___ONE____ZERO____ZERO____SEVEN____SIX____ONE____TWO____ZERO____THREE__ or gp___ONE____ZERO____ZERO____SEVEN____SIX____ZERO____SIX____TWO____SIX__

548. Hydrolysis of Glycylleucine in the small intestine for cellular uptake (MNXR191113)
   Glycylleucine + H2O <=> L-Leucine + Glycine  (cytosol)
   Genes: gp___ONE____ZERO____ZERO____SEVEN____SIX____TWO____NINE____SIX____EIGHT__ or gp___ONE____ZERO____ZERO____SEVEN____SIX____ZERO____SIX____TWO____SIX__

549. Hydrolysis of Leucylleucine in the small intestine for cellular uptake (MNXR191131)
   H2O + Leucylleucine <=> 2 L-Leucine  (cytosol)
   Genes: gp___ONE____ZERO____ZERO____SEVEN____SIX____EIGHT____NINE____THREE____TWO__

550. Hydrolysis of glycylsarcosine for uptake (MNXR100361)
   H2O + Glycylsarcosine <=> Glycine + Sarcosine  (cytosol)
   Genes: gp___ONE____ZERO____ZERO____SEVEN____FIVE____NINE____ONE____NINE____ZERO__

551. Glycine N-methyltransferase (MNXR100391~)
   S-Adenosyl-L-Methionine + Glycine => S-Adenosyl-L-Homocysteine + Sarcosine + H+  (cytosol)
   Genes: gp___ONE____ZERO____ZERO____SEVEN____SIX____NINE____FIVE____EIGHT____FIVE__

552. Formation of Glycoursodeoxycholate (MNXR158091)
   Glycine + Ursodeoxycholyl Coenzyme A => Glycoursodeoxycholate + CoA + H+  (cytosol)
   Genes: gp___ONE____ZERO____ZERO____SEVEN____FIVE____SIX____TWO____FIVE____TWO__

553. Glycoursodeoxycholic acid sulfotransferase (MNXR157983)
   Glycoursodeoxycholate + 3'-Phosphoadenylyl Sulfate => Glycoursodeoxycholic acid 3-sulfate + Adenosine 3,5-Bismonophosphate + H+  (cytosol)
   Genes: (gp___ONE____ZERO____ZERO____SEVEN____FIVE____ONE____SIX____TWO____FOUR__ and gp___ONE____ZERO____ZERO____SEVEN____FIVE____ONE____NINE____ONE____THREE__ and gp___ONE____ZERO____ZERO____SEVEN____FIVE____THREE____ONE____SIX____FOUR__) or gp___ONE____ZERO____ZERO____SEVEN____FIVE____THREE____ONE____SIX____FOUR__

554. Formation of Hexanoyl-Glycine (MNXR158162)
   Glycine + Hexanoyl Coenzyme A (N-C6:0Coenzyme A) => Hexanoyl-Glycine + CoA + H+  (cytosol)
   Genes: gp___ONE____ZERO____ZERO____SEVEN____SEVEN____FOUR____SEVEN____TWO____FIVE__

555. Bile Acid-CoA:Amino Acid N-Acyltransferase (MNXR162471)
   Lithocholate + ATP + Glycine => Glycolithocholate + AMP + H+ + Diphosphate  (cytosol)
   Genes: gp___ONE____ZERO____ZERO____SEVEN____FIVE____SIX____TWO____FIVE____TWO__

556. Formation of Sulfoglycolithocholate (MNXR189191)
   Glycolithocholate + 3'-Phosphoadenylyl Sulfate => Sulfoglycolithocholate + H+ + Adenosine 3,5-Bismonophosphate  (cytosol)
   Genes: (gp___ONE____ZERO____ZERO____SEVEN____FIVE____ONE____SIX____TWO____FOUR__ and gp___ONE____ZERO____ZERO____SEVEN____FIVE____ONE____NINE____ONE____THREE__ and gp___ONE____ZERO____ZERO____SEVEN____FIVE____THREE____ONE____SIX____FOUR__) or gp___ONE____ZERO____ZERO____SEVEN____FIVE____THREE____ONE____SIX____FOUR__

557. Formation of Suberyl-Glycine (MNXR162790)
   Glycine + Suberyl Coenzyme A => Suberyl-Glycine + CoA + H+  (cytosol)
   Genes: gp___ONE____ZERO____ZERO____SEVEN____SEVEN____FOUR____SEVEN____TWO____FIVE__

558. Choloyl-CoA:glycine N-choloyltransferase Bile acid biosynthesis / Taurine and hypotaurine metabolism EC:2.3.1.65 (MNXR148313~~)
   Choloyl Coenzyme A + Glycine <=> CoA + Glycocholate  (cytosol)
   Genes: gp___ONE____ZERO____ZERO____SEVEN____FIVE____SIX____TWO____FIVE____TWO__

559. Glycocholic acid sulfotransferase (MNXR157524)
   Glycocholate + 3'-Phosphoadenylyl Sulfate => Glycocholic acid 3-sulfate + H+ + Adenosine 3,5-Bismonophosphate  (cytosol)
   Genes: (gp___ONE____ZERO____ZERO____SEVEN____FIVE____ONE____SIX____TWO____FOUR__ and gp___ONE____ZERO____ZERO____SEVEN____FIVE____ONE____NINE____ONE____THREE__ and gp___ONE____ZERO____ZERO____SEVEN____FIVE____THREE____ONE____SIX____FOUR__) or gp___ONE____ZERO____ZERO____SEVEN____FIVE____THREE____ONE____SIX____FOUR__

560. Glycine N-choloyltransferase EC:2.3.1.65 (MNXR96204~~~)
   Glycine + Chenodeoxycholoyl Coenzyme A <=> CoA + Glycochenodeoxycholate  (cytosol)
   Genes: gp___ONE____ZERO____ZERO____SEVEN____FIVE____SIX____TWO____FIVE____TWO__

561. Glycochenodeoxycholic acid sulfotransferase (MNXR157531)
   Glycochenodeoxycholate + 3'-Phosphoadenylyl Sulfate => Glycochenodeoxycholic acid 3-sulfate + H+ + Adenosine 3,5-Bismonophosphate  (cytosol)
   Genes: (gp___ONE____ZERO____ZERO____SEVEN____FIVE____ONE____SIX____TWO____FOUR__ and gp___ONE____ZERO____ZERO____SEVEN____FIVE____ONE____NINE____ONE____THREE__ and gp___ONE____ZERO____ZERO____SEVEN____FIVE____THREE____ONE____SIX____FOUR__) or gp___ONE____ZERO____ZERO____SEVEN____FIVE____THREE____ONE____SIX____FOUR__

562. 4'-Phosphopantothenate:L-cysteine ligase (MNXR103119~~)
   D-4-Phosphopantothenate + ATP + L-Cysteine => N-((R)-4-Phosphopantothenoyl)-L-Cysteine + AMP + H+ + Diphosphate  (cytosol)
   Genes: gp___ONE____ZERO____ZERO____SEVEN____SIX____EIGHT____NINE____SIX____TWO__

563. NADPH:CoA-glutathione oxidoreductase EC:1.8.1.9 (MNXR105303)
   2 L-Cysteine + NADP+ <=> L-Cystine + NADPH + H+  (cytosol)
   Genes: gp___ONE____ZERO____ZERO____SEVEN____SEVEN____ZERO____THREE____FOUR____THREE__ or gp___ONE____ZERO____ZERO____SEVEN____SEVEN____ONE____FIVE____NINE____FOUR__

564. N-Formylanthranilate amidohydrolase Tryptophan metabolism EC:3.5.1.9 (MNXR105316)
   H2O + N-Formylanthranilate <=> Anthranilate + Formate + H+  (cytosol)
   Genes: gp___ONE____ZERO____ZERO____SEVEN____SEVEN____THREE____TWO____ONE____ONE__

565. Glutathione-disulfide reductase (MNXR100097)
   Glutathione Disulfide (Oxidized Glutathione) + NADH + H+ <=> 2 Reduced Glutathione + NAD+  (cytosol)
   Genes: gp___ONE____ZERO____ZERO____SEVEN____FIVE____SEVEN____NINE____SEVEN____ZERO__

566. Glutathione peridoxase (MNXR100446~~)
   2 Reduced Glutathione + Hydrogen Peroxide => Glutathione Disulfide (Oxidized Glutathione) + 2 H2O  (cytosol)
   Genes: gp___ONE____ZERO____ZERO____SIX____EIGHT____NINE____THREE____FOUR____NINE__ or gp___ONE____ZERO____ZERO____SIX____EIGHT____NINE____THREE____THREE____TWO__ or gp___ONE____ZERO____ZERO____SEVEN____FIVE____ONE____THREE____FIVE____SIX__ or gp___ONE____ZERO____ZERO____SEVEN____SEVEN____ONE____ONE____EIGHT____EIGHT__ or gp___ONE____ZERO____ZERO____SEVEN____SIX____FIVE____TWO____THREE____FIVE__

567. Glutathione oxidoreductase (MNXR100098~~)
   H+ + Glutathione Disulfide (Oxidized Glutathione) + NADPH => 2 Reduced Glutathione + NADP+  (cytosol)
   Genes: gp___ONE____ZERO____ZERO____SEVEN____FIVE____SEVEN____NINE____SEVEN____ZERO__

568. D-Lactaldehyde NAD+ oxidoreductase (glutathione-formylating) (MNXR101009)
   NAD+ + Reduced Glutathione + (R)-Lactaldehyde <=> H+ + (R)-S-Lactoylglutathionate + NADH  (cytosol)
   Genes: gp___ONE____ZERO____ZERO____SEVEN____SIX____SEVEN____NINE____TWO____NINE__

569. Lactoylglutathione lyase (MNXR100356~~~)
   Reduced Glutathione + Methylglyoxal => (R)-S-Lactoylglutathionate  (cytosol)
   Genes: gp___ONE____ZERO____ZERO____SEVEN____SIX____FOUR____TWO____SIX____SIX__

570. S-(hydroxymethyl)glutathione dehydrogenase Methane metabolism EC:1.1.1.284 (MNXR105463)
   NAD+ + Hydroxymethylglutathione <=> H+ + S-Formylglutathionate + NADH  (cytosol)
   Genes: gp___ONE____ZERO____ZERO____SEVEN____SIX____SEVEN____NINE____TWO____NINE__

571. (5-L-Glutamyl)-L-amino-acid 5-glutamyltransferase (cyclizing) Glutathione metabolism EC:2.3.2.4 (MNXR139137)
   Gamma-L-Glutamyl-L-Cysteine => 5-Oxoprolinate + L-Cysteine  (cytosol)
   Genes: gp___ONE____ZERO____ZERO____SEVEN____SEVEN____FOUR____SIX____SEVEN____NINE__

572. 5-Oxoproline amidohydrolase (ATP-hydrolysing) (ir) (MNXR138674~)
   ATP + 5-Oxoprolinate + 2 H2O => ADP + L-Glutamate + H+ + Orthophosphate  (cytosol)
   Genes: gp___ONE____ZERO____ZERO____SEVEN____FIVE____TWO____FOUR____FIVE____ONE__

573. Carbamoyl-phosphate synthase (glutamine-hydrolysing) (MNXR96485~)
   2 ATP + L-Glutamine + H2O + Bicarbonate => 2 ADP + Carbamoyl Phosphate + L-Glutamate + 2 H+ + Orthophosphate  (cytosol)
   Genes: gp___ONE____ZERO____ZERO____SIX____EIGHT____NINE____TWO____THREE____TWO__

574. Aspartate carbamoyltransferase (MNXR96080~)
   L-Aspartate + Carbamoyl Phosphate <=> N-Carbamoyl-L-Aspartate + H+ + Orthophosphate  (cytosol)
   Genes: gp___ONE____ZERO____ZERO____SIX____EIGHT____NINE____TWO____THREE____TWO__

575. Dihydroorotase (MNXR97428)
   (S)-Dihydroorotate + H2O <=> N-Carbamoyl-L-Aspartate + H+  (cytosol)
   Genes: gp___ONE____ZERO____ZERO____SIX____EIGHT____NINE____TWO____THREE____TWO__

576. Glutaminase (MNXR100030)
   H2O + L-Glutamine => L-Glutamate + Ammonium  (cytosol)
   Genes: gp___ONE____ZERO____ZERO____SEVEN____SEVEN____FOUR____FOUR____EIGHT____SIX__

577. 3-Sulfoalanine carboxy-lyase (MNXR101032)
   L-Cysteic Acid + H+ => CO2 + Taurine  (cytosol)
   Genes: gp___ONE____ZERO____ZERO____SEVEN____FIVE____ONE____FIVE____TWO____ZERO__ or gp___ONE____ZERO____ZERO____SEVEN____SIX____FIVE____EIGHT____EIGHT____TWO__ or gp___ONE____ZERO____ZERO____SEVEN____FIVE____SEVEN____SIX____FOUR____TWO__

578. Formation of Tauroursodeoxycholate (MNXR158089)
   Ursodeoxycholyl Coenzyme A + Taurine => Tauroursodeoxycholate + CoA + H+  (cytosol)
   Genes: gp___ONE____ZERO____ZERO____SEVEN____FIVE____SIX____TWO____FIVE____TWO__

579. Tauroursodeoxycholic acid sulfotransferase (MNXR163124)
   Tauroursodeoxycholate + 3'-Phosphoadenylyl Sulfate => Adenosine 3,5-Bismonophosphate + H+ + Tauroursodeoxycholic acid 3-sulfate  (cytosol)
   Genes: (gp___ONE____ZERO____ZERO____SEVEN____FIVE____ONE____SIX____TWO____FOUR__ and gp___ONE____ZERO____ZERO____SEVEN____FIVE____ONE____NINE____ONE____THREE__ and gp___ONE____ZERO____ZERO____SEVEN____FIVE____THREE____ONE____SIX____FOUR__) or gp___ONE____ZERO____ZERO____SEVEN____FIVE____THREE____ONE____SIX____FOUR__

580. Bile Acid-CoA:Amino Acid N-Acyltransferase (MNXR153084~)
   Chenodeoxycholoyl Coenzyme A + Taurine <=> CoA + Taurochenodeoxycholate  (cytosol)
   Genes: gp___ONE____ZERO____ZERO____SEVEN____FIVE____SIX____TWO____FIVE____TWO__

581. Taurochenodeoxycholic acid 6alpha-hydroxylase (MNXR162918)
   NADPH + Oxygen + Taurochenodeoxycholate => H2O + NADP+ + Taurohyocholic acid; N-(3alpha,6alpha,7alpha-Trihydroxy-5beta-cholan-24-oyl)taurine  (cytosol)
   Genes: gp___ONE____ZERO____ZERO____SEVEN____SEVEN____THREE____ZERO____FIVE____NINE__ or gp___ONE____ZERO____ZERO____SEVEN____SIX____SIX____FIVE____TWO____FOUR__ or gp___ONE____ZERO____ZERO____SEVEN____SEVEN____THREE____THREE____FIVE____ONE__

582. Taurochenodeoxycholic acid sulfotransferase (MNXR162919)
   3'-Phosphoadenylyl Sulfate + Taurochenodeoxycholate => H+ + Adenosine 3,5-Bismonophosphate + Taurochenodeoxycholic acid 3-sulfate  (cytosol)
   Genes: (gp___ONE____ZERO____ZERO____SEVEN____FIVE____ONE____SIX____TWO____FOUR__ and gp___ONE____ZERO____ZERO____SEVEN____FIVE____ONE____NINE____ONE____THREE__ and gp___ONE____ZERO____ZERO____SEVEN____FIVE____THREE____ONE____SIX____FOUR__) or gp___ONE____ZERO____ZERO____SEVEN____FIVE____THREE____ONE____SIX____FOUR__

583. Bile Acid-CoA:Amino Acid N-Acyltransferase (MNXR103561)
   Deoxycholoyl Coenzyme A + Taurine <=> H+ + CoA + Taurodeoxycholic Acid  (cytosol)
   Genes: gp___ONE____ZERO____ZERO____SEVEN____FIVE____SIX____TWO____FIVE____TWO__

584. Taurodeoxycholic acid sulfotransferase (MNXR162923)
   3'-Phosphoadenylyl Sulfate + Taurodeoxycholic Acid => H+ + Adenosine 3,5-Bismonophosphate + Taurodeoxycholic acid 3-sulfate  (cytosol)
   Genes: (gp___ONE____ZERO____ZERO____SEVEN____FIVE____ONE____SIX____TWO____FOUR__ and gp___ONE____ZERO____ZERO____SEVEN____FIVE____ONE____NINE____ONE____THREE__ and gp___ONE____ZERO____ZERO____SEVEN____FIVE____THREE____ONE____SIX____FOUR__) or gp___ONE____ZERO____ZERO____SEVEN____FIVE____THREE____ONE____SIX____FOUR__

585. Bile Acid-CoA:Amino Acid N-Acyltransferase (MNXR162470)
   ATP + Lithocholate + Taurine => AMP + Taurolithocholate + H+ + Diphosphate  (cytosol)
   Genes: gp___ONE____ZERO____ZERO____SEVEN____FIVE____SIX____TWO____FIVE____TWO__

586. Taurolithocholic Acid 3-Sulfate (MNXR189165)
   Taurolithocholate + 3'-Phosphoadenylyl Sulfate => H+ + Sulfotaurolithocholate + Adenosine 3,5-Bismonophosphate  (cytosol)
   Genes: (gp___ONE____ZERO____ZERO____SEVEN____FIVE____ONE____SIX____TWO____FOUR__ and gp___ONE____ZERO____ZERO____SEVEN____FIVE____ONE____NINE____ONE____THREE__ and gp___ONE____ZERO____ZERO____SEVEN____FIVE____THREE____ONE____SIX____FOUR__) or gp___ONE____ZERO____ZERO____SEVEN____FIVE____THREE____ONE____SIX____FOUR__

587. Choloyl-CoA:glycine N-choloyltransferase Bile acid biosynthesis / Taurine and hypotaurine metabolism EC:2.3.1.65 (MNXR148315~~)
   Choloyl Coenzyme A + Taurine <=> CoA + Taurocholic acid  (cytosol)
   Genes: gp___ONE____ZERO____ZERO____SEVEN____FIVE____SIX____TWO____FIVE____TWO__

588. Taurocholic acid sulfotransferase (MNXR162915)
   3'-Phosphoadenylyl Sulfate + Taurocholic acid => H+ + Adenosine 3,5-Bismonophosphate + Taurocholic acid 3-sulfate  (cytosol)
   Genes: (gp___ONE____ZERO____ZERO____SEVEN____FIVE____ONE____SIX____TWO____FOUR__ and gp___ONE____ZERO____ZERO____SEVEN____FIVE____ONE____NINE____ONE____THREE__ and gp___ONE____ZERO____ZERO____SEVEN____FIVE____THREE____ONE____SIX____FOUR__) or gp___ONE____ZERO____ZERO____SEVEN____FIVE____THREE____ONE____SIX____FOUR__

589. Iodide:hydrogen-peroxide oxidoreductase 4 (MNXR100794)
   2 3,5-Diiodo-L-Tyrosine + Hydrogen Peroxide => L-Thyroxine + 2-Aminoacrylic Acid + 2 H2O  (cytosol)
   Genes: gp___ONE____ZERO____ZERO____SEVEN____SEVEN____FOUR____SIX____SIX____EIGHT__

590. Tyrosine 3-monooxygenase (MNXR190074)
   Oxygen + 5,6,7,8-Tetrahydrobiopterin + L-Tyrosine => L-Dopa + 4A-Hydroxytetrahydrobiopterin  (cytosol)
   Genes: gp___ONE____ZERO____ZERO____SEVEN____SIX____ZERO____ONE____TWO____SEVEN__

591. 3-Hydroxy-L-tyrosine carboxy-lyase (MNXR94896)
   H+ + L-Dopa => CO2 + Dopamine  (cytosol)
   Genes: gp___ONE____ZERO____ZERO____SEVEN____SIX____ONE____SEVEN____FOUR____TWO__

592. 4-(2-Aminoethyl)-1,2-benzenediol:oxygen oxidoreductase(deaminating)(flavin-containing) (MNXR94989)
   Dopamine + H2O + Oxygen => 3,4-Dihydroxyphenylacetaldehyde + Hydrogen Peroxide + Ammonium  (cytosol)
   Genes: gp___ONE____ZERO____ZERO____SEVEN____FIVE____NINE____SIX____FOUR____EIGHT__ or gp___ONE____ZERO____ZERO____SEVEN____SIX____TWO____NINE____TWO____SIX__ or gp___ONE____ZERO____ZERO____SEVEN____SEVEN____ONE____THREE____EIGHT____TWO__ or gp___ONE____ZERO____ZERO____SEVEN____SIX____TWO____SIX____THREE____FIVE__ or gp___ONE____ZERO____ZERO____SEVEN____SIX____ZERO____EIGHT____ONE____FIVE__

593. Aldehyde dehydrogenase  3 4 dihydroxyphenylacetaldehyde  NAD (MNXR94831)
   3,4-Dihydroxyphenylacetaldehyde + H2O + NAD+ => (3,4-Dihydroxyphenyl)Acetate + NADH + 2 H+  (cytosol)
   Genes: gp___ONE____ZERO____ZERO____SEVEN____FIVE____SEVEN____THREE____SEVEN____ONE__ or gp___ONE____ZERO____ZERO____SEVEN____FIVE____SIX____FOUR____SEVEN____ZERO__ or gp___ONE____ZERO____ZERO____SEVEN____SIX____THREE____THREE____THREE____TWO__ or gp___ONE____ZERO____ZERO____SEVEN____SIX____EIGHT____TWO____TWO____SEVEN__ or gp___ONE____ZERO____ZERO____SEVEN____FIVE____FIVE____FIVE____NINE____SIX__

594. 34DHPLACOX LPAREN NADP RPAREN (MNXR94831~)
   3,4-Dihydroxyphenylacetaldehyde + H2O + NADP+ <=> NADPH + 2 H+ + (3,4-Dihydroxyphenyl)Acetate  (cytosol)
   Genes: gp___ONE____ZERO____ZERO____SEVEN____FIVE____SIX____FOUR____SEVEN____ZERO__ or gp___ONE____ZERO____ZERO____SEVEN____SIX____THREE____THREE____THREE____TWO__ or gp___ONE____ZERO____ZERO____SEVEN____FIVE____FIVE____FIVE____NINE____SIX__ or gp___ONE____ZERO____ZERO____SEVEN____FIVE____SEVEN____THREE____SEVEN____ONE__

595. 3, 4-Dihydroxyphenylethanol:NADP+ Reductase (MNXR153898)
   3,4-Dihydroxyphenylacetaldehyde + NADPH + H+ => 3,4-Dihydroxyphenylethanol + NADP+  (cytosol)
   Genes: gp___ONE____ZERO____ZERO____SIX____EIGHT____NINE____ONE____ZERO____SIX__

596. Dopamine Beta-Monooxygenase (MNXR138251)
   L-Ascorbate + Dopamine + H+ + Oxygen => Dehydroascorbide + H2O + Norepinephrine  (cytosol)
   Genes: gp___ONE____ZERO____ZERO____SEVEN____FIVE____EIGHT____SIX____NINE____THREE__ or gp___ONE____ZERO____ZERO____SEVEN____SIX____ONE____FOUR____ONE____ONE__

597. Dehydroascorbate Reductase (MNXR191860)
   NADPH + Dehydroascorbide => L-Ascorbate + NADP+  (cytosol)
   Genes: gp___ONE____ZERO____ZERO____SEVEN____FIVE____SEVEN____SIX____EIGHT____EIGHT__ or gp___ONE____ZERO____ZERO____SEVEN____SIX____SIX____FOUR____TWO____SIX__

598. R03184 PLUS R00647 (MNXR139179)
   Oxygen + L-Gulono-1,4-Lactone <=> L-Ascorbate + Hydrogen Peroxide  (cytosol)
   Genes: gp___ONE____ZERO____ZERO____SEVEN____SIX____ZERO____THREE____ZERO____SIX__

599. 4-[(1R)-2-Amino-1-hydroxyethyl]-1,2-benzenediol:oxygen oxidoreductase(deaminating)(flavin-containing) (MNXR94988)
   H2O + Norepinephrine + Oxygen => 3,4-Dihydroxymandelaldehyde + Ammonium + Hydrogen Peroxide  (cytosol)
   Genes: gp___ONE____ZERO____ZERO____SEVEN____SIX____ZERO____EIGHT____ONE____FIVE__ or gp___ONE____ZERO____ZERO____SEVEN____FIVE____NINE____SIX____FOUR____EIGHT__

600. 3,4-Dihydroxyphenylethyleneglycol NAD+ oxidoreductase (MNXR94833)
   3,4-Dihydroxymandelaldehyde + NADH + H+ <=> 3,4-Dihydroxyphenylethyleneglycol + NAD+  (cytosol)
   Genes: gp___ONE____ONE____EIGHT____TWO____THREE____SEVEN____NINE____SIX____EIGHT__ or gp___ONE____ZERO____ZERO____SEVEN____SIX____SEVEN____SIX____THREE____THREE__ or gp___ONE____ZERO____ZERO____SEVEN____SIX____ZERO____ZERO____EIGHT____ONE__ or gp___ONE____ZERO____ZERO____SEVEN____FIVE____NINE____TWO____ONE____ZERO__ or gp___ONE____ZERO____ZERO____SEVEN____SIX____SEVEN____NINE____TWO____NINE__ or gp___ONE____ZERO____ZERO____SEVEN____SIX____FOUR____ONE____ZERO____ONE__

601. 3,4-Dihydroxymandelaldehyde:NAD+ oxidoreductase (MNXR94840)
   NAD+ + H2O + 3,4-Dihydroxymandelaldehyde => NADH + 2 H+ + 3,4-Dihydroxymandelate  (cytosol)
   Genes: gp___ONE____ZERO____ZERO____SEVEN____FIVE____FIVE____FIVE____NINE____SIX__ or gp___ONE____ZERO____ZERO____SEVEN____FIVE____SEVEN____THREE____SEVEN____ONE__ or gp___ONE____ZERO____ZERO____SEVEN____SIX____EIGHT____TWO____TWO____SEVEN__ or gp___ONE____ZERO____ZERO____SEVEN____SIX____THREE____THREE____THREE____TWO__ or gp___ONE____ZERO____ZERO____SEVEN____FIVE____SIX____FOUR____SEVEN____ZERO__

602. Noradrenaline N-methyltransferase (MNXR102001)
   S-Adenosyl-L-Methionine + Norepinephrine => Adrenaline + S-Adenosyl-L-Homocysteine + H+  (cytosol)
   Genes: gp___ONE____ZERO____ZERO____SEVEN____SIX____EIGHT____FOUR____ONE____ZERO__

603. 4-[(1R)-1-Hydroxy-2-(methylamino)ethyl]-1,2-benzenediol:oxygen oxidoreductase(deaminating)(flavin-containing) (MNXR107825)
   H2O + Adrenaline + Oxygen => 3,4-Dihydroxymandelaldehyde + Hydrogen Peroxide + Methylammonium  (cytosol)
   Genes: gp___ONE____ZERO____ZERO____SEVEN____SIX____ZERO____EIGHT____ONE____FIVE__ or gp___ONE____ZERO____ZERO____SEVEN____FIVE____NINE____SIX____FOUR____EIGHT__

604. Methylamine:oxygen oxidoreductase (deaminating) (copper-containing) (MNXR110040)
   H2O + Methylammonium + Oxygen => Formaldehyde + Hydrogen Peroxide + Ammonium  (cytosol)
   Genes: gp___ONE____ZERO____ZERO____SEVEN____SIX____TWO____NINE____TWO____SIX__ or gp___ONE____ZERO____ZERO____SEVEN____SEVEN____ONE____THREE____EIGHT____TWO__ or gp___ONE____ZERO____ZERO____SEVEN____SIX____TWO____SIX____THREE____FIVE__

605. Alcohol dehydrogenase (methanol) (MNXR95708)
   Methanol + NAD+ <=> Formaldehyde + NADH + H+  (cytosol)
   Genes: gp___ONE____ZERO____ZERO____SEVEN____SIX____ZERO____ZERO____EIGHT____ONE__ or gp___ONE____ZERO____ZERO____SEVEN____FIVE____NINE____TWO____ONE____ZERO__ or gp___ONE____ONE____EIGHT____TWO____THREE____SEVEN____NINE____SIX____EIGHT__ or gp___ONE____ZERO____ZERO____SEVEN____SIX____SEVEN____NINE____TWO____NINE__ or gp___ONE____ZERO____ZERO____SEVEN____SIX____SEVEN____SIX____THREE____THREE__ or gp___ONE____ZERO____ZERO____SEVEN____SIX____FOUR____ONE____ZERO____ONE__ or gp___ONE____ZERO____ZERO____SEVEN____SIX____TWO____FOUR____ZERO____SEVEN__

606. S-Adenosyl-L-methionine:catechol O-methyltransferase (MNXR188822~)
   Adrenaline + S-Adenosyl-L-Methionine => S-Adenosyl-L-Homocysteine + Metanephrine + H+  (cytosol)
   Genes: gp___ONE____ZERO____ZERO____SEVEN____SIX____TWO____ONE____ZERO____TWO__

607. Norepinephrine Sulfotransferase (MNXR102016)
   Norepinephrine + 3'-Phosphoadenylyl Sulfate => Sulfate Derivative Of Norepinephrine + H+ + Adenosine 3,5-Bismonophosphate  (cytosol)
   Genes: gp___ONE____ZERO____ZERO____SEVEN____SIX____NINE____SIX____FOUR____THREE__

608. S-Adenosyl-L-methionine:catechol O-methyltransferase (MNXR104267~)
   S-Adenosyl-L-Methionine + Norepinephrine => S-Adenosyl-L-Homocysteine + L-Normetanephrine + H+  (cytosol)
   Genes: gp___ONE____ZERO____ZERO____SEVEN____SEVEN____ZERO____SIX____TWO____SIX__ or gp___ONE____ZERO____ZERO____SEVEN____SIX____TWO____ONE____ZERO____TWO__

609. Monoamine oxidase (L-Normetanephrine) (MNXR101405)
   H2O + L-Normetanephrine + Oxygen => 3-Methoxy-4-Hydroxyphenylglycolaldehyde + Hydrogen Peroxide + Ammonium  (cytosol)
   Genes: gp___ONE____ZERO____ZERO____SEVEN____SIX____ZERO____EIGHT____ONE____FIVE__ or gp___ONE____ZERO____ZERO____SEVEN____FIVE____NINE____SIX____FOUR____EIGHT__

610. 3-Methoxy-4-hydroxyphenylglycolaldehyde:NAD+ oxidoreductase (MNXR94928)
   3-Methoxy-4-Hydroxyphenylglycolaldehyde + H2O + NAD+ => 3-Methoxy-4-Hydroxymandelate + NADH + 2 H+  (cytosol)
   Genes: gp___ONE____ZERO____ZERO____SEVEN____FIVE____SIX____FOUR____SEVEN____ZERO__ or gp___ONE____ZERO____ZERO____SEVEN____SIX____THREE____THREE____THREE____TWO__ or gp___ONE____ZERO____ZERO____SEVEN____SIX____EIGHT____TWO____TWO____SEVEN__ or gp___ONE____ZERO____ZERO____SEVEN____FIVE____FIVE____FIVE____NINE____SIX__ or gp___ONE____ZERO____ZERO____SEVEN____FIVE____SEVEN____THREE____SEVEN____ONE__

611. Dopamine:amet O-methyltransferase (MNXR97752)
   S-Adenosyl-L-Methionine + Dopamine => 3-Methoxytyramine + S-Adenosyl-L-Homocysteine + H+  (cytosol)
   Genes: gp___ONE____ZERO____ZERO____SEVEN____SEVEN____ZERO____SIX____TWO____SIX__

612. 3-Methoxytyramine:oxygen oxidoreductase (deaminating) (MNXR94931)
   3-Methoxytyramine + H2O + Oxygen => (4-Hydroxy-3-Methoxyphenyl)Acetaldehyde + Hydrogen Peroxide + Ammonium  (cytosol)
   Genes: gp___ONE____ZERO____ZERO____SEVEN____SIX____ZERO____EIGHT____ONE____FIVE__ or gp___ONE____ZERO____ZERO____SEVEN____FIVE____NINE____SIX____FOUR____EIGHT__

613. Dopamine Sulfotransferase (MNXR97755)
   Dopamine + 3'-Phosphoadenylyl Sulfate => Dopamine 3-O-Sulfate + H+ + Adenosine 3,5-Bismonophosphate  (cytosol)
   Genes: gp___ONE____ZERO____ZERO____SEVEN____SIX____NINE____SIX____FOUR____THREE__

614. Dopamine 4-O-Sulfotransferase (MNXR156000)
   Dopamine + 3'-Phosphoadenylyl Sulfate => Dopamine 4-O-Sulphate + H+ + Adenosine 3,5-Bismonophosphate  (cytosol)
   Genes: gp___ONE____ZERO____ZERO____SEVEN____SIX____NINE____SIX____FOUR____THREE__

615. Peroxidase (MNXR103787)
   Dopamine + Hydrogen Peroxide => 2 H2O + Dopamine O-Quinone  (cytosol)
   Genes: gp___ONE____ZERO____ZERO____SEVEN____SEVEN____FOUR____SIX____SIX____EIGHT__ or gp___ONE____ZERO____ZERO____SEVEN____FIVE____FOUR____EIGHT____SIX____SEVEN__

616. Tyrosinase: Dopamine Oxidation (MNXR112326)
   2 Dopamine + Oxygen => 2 Dopamine O-Quinone + 2 H2O  (cytosol)
   Genes: gp___ONE____ZERO____ZERO____SEVEN____FIVE____TWO____TWO____NINE____FOUR__

617. Dopamine 3-O-Glucuronidation (MNXR163197)
   Uridine-5'-Diphosphate-Glucuronate + Dopamine => Dopamine-3-O-Glucuronide + H+ + Uridine Diphosphate  (cytosol)
   Genes: (gp___ONE____ZERO____ZERO____SEVEN____SEVEN____ZERO____EIGHT____ZERO____THREE__ and gp___ONE____ZERO____ZERO____SEVEN____SIX____FIVE____EIGHT____FIVE____SIX__) or gp___ONE____ZERO____ZERO____SEVEN____SIX____SEVEN____NINE____EIGHT____FIVE__ or gp___ONE____ZERO____ZERO____SEVEN____SEVEN____ZERO____EIGHT____THREE____ZERO__ or gp___ONE____ZERO____ZERO____SEVEN____FIVE____FOUR____NINE____SIX____NINE__

618. Dopamine 4-O-Glucuronidation (MNXR163198)
   Uridine-5'-Diphosphate-Glucuronate + Dopamine => Dopamine-4-O-Glucuronide + H+ + Uridine Diphosphate  (cytosol)
   Genes: (gp___ONE____ZERO____ZERO____SEVEN____SEVEN____ZERO____EIGHT____ZERO____THREE__ and gp___ONE____ZERO____ZERO____SEVEN____SIX____FIVE____EIGHT____FIVE____SIX__) or gp___ONE____ZERO____ZERO____SEVEN____SIX____SEVEN____NINE____EIGHT____FIVE__ or gp___ONE____ZERO____ZERO____SEVEN____SEVEN____ZERO____EIGHT____THREE____ZERO__ or gp___ONE____ZERO____ZERO____SEVEN____FIVE____FOUR____NINE____SIX____NINE__

619. Tyrosine:dopa oxidase (dopaquinone producing 2) (MNXR104992)
   2 L-Dopa + Oxygen => 2 L-Dopaquinone + 2 H2O  (cytosol)
   Genes: gp___ONE____ZERO____ZERO____SEVEN____FIVE____TWO____TWO____NINE____FOUR__

620. Tetrahydrobiopterin-4a-carbinolamine dehydratase (MNXR104802~)
   4A-Hydroxytetrahydrobiopterin => H2O + 6,7-Dihydrobiopterin  (cytosol)
   Genes: gp___ONE____ZERO____ZERO____SEVEN____SIX____SEVEN____SEVEN____FOUR____NINE__

621. 6,7-dihydropteridine reductase (MNXR138238)
   6,7-Dihydrobiopterin + NADH + H+ => NAD+ + 5,6,7,8-Tetrahydrobiopterin  (cytosol)
   Genes: gp___ONE____ZERO____ZERO____SEVEN____SIX____NINE____FOUR____NINE____FIVE__

622. L-Phenylalanine,tetrahydrobiopterin:oxygen oxidoreductase (4-hydroxylating) (MNXR190072)
   Oxygen + L-Phenylalanine + 5,6,7,8-Tetrahydrobiopterin => 4A-Hydroxytetrahydrobiopterin + L-Tyrosine  (cytosol)
   Genes: gp___ONE____ZERO____ZERO____SEVEN____SEVEN____FOUR____THREE____SEVEN____SIX__

623. L-Tyrosine carboxy-lyase (MNXR104990)
   L-Tyrosine + H+ => CO2 + Tyramine  (cytosol)
   Genes: gp___ONE____ZERO____ZERO____SEVEN____SIX____ONE____SEVEN____FOUR____TWO__

624. Tyramine Sulfotransferase (MNXR104984)
   3'-Phosphoadenylyl Sulfate + Tyramine => H+ + Adenosine 3,5-Bismonophosphate + Tyramine O-Sulfate  (cytosol)
   Genes: gp___ONE____ZERO____ZERO____SEVEN____SIX____NINE____SIX____FOUR____THREE__

625. Tyramine:oxygen oxidoreductase(deaminating)(flavin-containing) (cytosol) (MNXR104996)
   H2O + Oxygen + Tyramine => (4-Hydroxyphenyl)Acetaldehyde + Hydrogen Peroxide + Ammonium  (cytosol)
   Genes: gp___ONE____ZERO____ZERO____SEVEN____SIX____ZERO____EIGHT____ONE____FIVE__ or gp___ONE____ZERO____ZERO____SEVEN____FIVE____NINE____SIX____FOUR____EIGHT__

626. Aldehyde dehydrogenase  4 hydroxyphenylacetaldehyde  NAD (MNXR95004)
   H2O + (4-Hydroxyphenyl)Acetaldehyde + NAD+ => 2 H+ + 4-Hydroxyphenylacetate + NADH  (cytosol)
   Genes: gp___ONE____ZERO____ZERO____SEVEN____FIVE____FIVE____FIVE____NINE____SIX__ or gp___ONE____ZERO____ZERO____SEVEN____FIVE____SEVEN____THREE____SEVEN____ONE__ or gp___ONE____ZERO____ZERO____SEVEN____FIVE____SIX____FOUR____SEVEN____ZERO__ or gp___ONE____ZERO____ZERO____SEVEN____SIX____THREE____THREE____THREE____TWO__ or gp___ONE____ZERO____ZERO____SEVEN____SIX____EIGHT____TWO____TWO____SEVEN__

627. 4HOXPACDOX LPAREN NADP RPAREN (MNXR95004~)
   H2O + (4-Hydroxyphenyl)Acetaldehyde + NADP+ <=> 2 H+ + 4-Hydroxyphenylacetate + NADPH  (cytosol)
   Genes: gp___ONE____ZERO____ZERO____SEVEN____FIVE____SIX____FOUR____SEVEN____ZERO__ or gp___ONE____ZERO____ZERO____SEVEN____SIX____THREE____THREE____THREE____TWO__ or gp___ONE____ZERO____ZERO____SEVEN____SIX____EIGHT____TWO____TWO____SEVEN__ or gp___ONE____ZERO____ZERO____SEVEN____FIVE____FIVE____FIVE____NINE____SIX__ or gp___ONE____ZERO____ZERO____SEVEN____FIVE____SEVEN____THREE____SEVEN____ONE__

628. Tyrosine:dopa oxidase (MNXR104991)
   Oxygen + 2 L-Tyrosine => 2 L-Dopa  (cytosol)
   Genes: gp___ONE____ZERO____ZERO____SEVEN____FIVE____TWO____TWO____NINE____FOUR__

629. L-Tyrosine oxidase (MNXR104995~)
   H2O + Oxygen + L-Tyrosine => Ammonium + 3-(4-Hydroxyphenyl)Pyruvate + Hydrogen Peroxide  (cytosol)
   Genes: gp___ONE____ZERO____ZERO____SEVEN____SEVEN____THREE____ZERO____SIX____THREE__

630. L-Tryptophan,tetrahydrobiopterin:oxygen oxidoreductase (5-hydroxylating) (MNXR138886)
   Oxygen + 5,6,7,8-Tetrahydrobiopterin + L-Tryptophan => 4A-Hydroxytetrahydrobiopterin + 5-Hydroxy-L-Tryptophan  (cytosol)
   Genes: gp___ONE____ZERO____ZERO____SEVEN____SIX____SEVEN____NINE____TWO____THREE__ or gp___ONE____ZERO____ZERO____SEVEN____SIX____THREE____NINE____FOUR____SEVEN__

631. 5-Hydroxy-L-tryptophan decarboxy-lyase (MNXR95078)
   5-Hydroxy-L-Tryptophan + H+ => CO2 + Serotonin  (cytosol)
   Genes: gp___ONE____ZERO____ZERO____SEVEN____SIX____ONE____SEVEN____FOUR____TWO__

632. 5-Hydroxytryptamine:oxygen oxidoreductase(deaminating)(flavin-containing) (MNXR95082)
   Oxygen + H2O + Serotonin => (5-Hydroxyindol-3-Yl)Acetaldehyde + Hydrogen Peroxide + Ammonium  (cytosol)
   Genes: gp___ONE____ZERO____ZERO____SEVEN____SIX____ZERO____EIGHT____ONE____FIVE__ or gp___ONE____ZERO____ZERO____SEVEN____FIVE____NINE____SIX____FOUR____EIGHT__

633. 5-Hydroxyindoleacetaldehyde:oxygen oxidoreductase (MNXR95080)
   (5-Hydroxyindol-3-Yl)Acetaldehyde + H2O + Oxygen => 5-Hydroxyindoleacetate + Hydrogen Peroxide + H+  (cytosol)
   Genes: gp___ONE____ZERO____SEVEN____NINE____SEVEN____SIX____NINE____NINE____FOUR__